One subsystem of Gut microbiome atlas model msp_0506, a genome-scale metabolic model of Dorea formicigenerans (metagenomic species pangenome msp_0506): 3 reactions.
The model file names no subsystems; reactions are grouped by the subsystem or pathway that their identifiers have in BiGG, VMH, KEGG or MetaCyc, so a group may be only a fragment of its pathway.

- H2O + 3-Deoxy-D-manno-octulosonate8-phosphate => Phosphate + H+ + KDO in the cytosol. 3-Deoxy-D-manno-octulosonate-8-phosphate 8-phosphohydrolase (EC 3.1.3.45), no gene assigned.
- ATP + Lipid A disaccharide => ADP + Lipid IV(A) in the cytosol. ATP:2,3,2',3'-tetrakis(3-hydroxytetradecanoyl)-D-glucosaminyl-beta- (EC 2.7.1.130), no gene assigned.
- kdo2-lipid iva + Dodecanoyl-ACP => Lauroyl-KDO2-lipid IV(A) + ACP in the cytosol. Endotoxin Synthesis (lauroyl transferase) (EC 2.3.1.-), no gene assigned.

Subsystem: Lipopolysaccharide biosynthesis